One subsystem of C_scindens_ATCC35704 (cumbof/muODE), a genome-scale metabolic model of an organism or community that the file does not name: 5 reactions and 2 genes.

1. Benzaldehyde:NAD+ oxidoreductase, EC 1.2.1.29
   H2O + NAD + Benzaldehyde <-> 2 H+ + NADH + Benzoate  (cytosol)
   Genes: CP036170_1_2215

2. Gentisate aldehyde:NAD+ oxidoreductase, EC 1.2.1.29
   H2O + NAD + Gentisate aldehyde <-> 2 H+ + NADH + Gentisate  (cytosol)
   Genes: CP036170_1_2215

3. 4-Hydroxyphenylacetaldehyde:NAD+ oxidoreductase, EC 1.2.1.5
   H2O + NAD + 4-Hydroxyphenylacetaldehyde <-> 2 H+ + NADH + 4-Hydroxyphenylacetate  (cytosol)
   Genes: CP036170_1_2215

4. 3,4-Dihydroxyphenylacetaldehyde:NAD+ oxidoreductase, EC 1.2.1.3
   H2O + NAD + Protocatechuatealdehyde <-> 2 H+ + NADH + Homoprotocatechuate  (cytosol)
   Genes: CP036170_1_2215 or CP036170_1_482

5. p-cumic aldehyde:NAD+ oxidoreductase, EC 1.2.1.29
   H2O + NAD + Cuminaldehyde <-> 2 H+ + NADH + p-Cumate  (cytosol)
   Genes: CP036170_1_2215

Subsystem: 4-nitrotoluene degradation I